One subsystem of SRR9220420.asm1 (Gibbons-Lab/2021_microbiome_course_data), a genome-scale metabolic model of an organism or community that the file does not name: 13 reactions and 13 genes.
The model file names no subsystems; reactions are grouped by the subsystem or pathway that their identifiers have in BiGG, VMH, KEGG or MetaCyc, so a group may be only a fragment of its pathway.

reaction | equation | compartment | EC | gene rule | PMID
3-sulfino-alanine transaminase (irreversible) | 3-Sulfino-L-alanine + 2-Oxoglutarate + H+ <-> 3-Sulfinopyruvate + L-Glutamate | cytosol | 2.6.1.1 | k141_25_8 or k141_48_96 | -
Alanyl aminopeptidase (cys-gly) | Cys Gly + H2O -> L-Cysteine + Glycine | cytosol | 3.4.11.1, 3.4.11.2, 3.4.11.23, 3.4.13.-, 3.4.13.18 | k141_22_15 or k141_25_46 or k141_34_64 | -
Cysteine Desulfhydrase | L-Cysteine + H2O -> Hydrogen sulfide + Ammonium + Pyruvate | cytosol | 4.4.1.1, 4.4.1.28, 4.4.1.8 | k141_26_73 or k141_54_1 or k141_72_19 | -
Cysteine synthase | O-Acetyl-L-serine + Hydrogen sulfide -> Acetate + L-Cysteine + H+ | cytosol | 2.5.1.47, 2.5.1.65 | k141_1_22 or k141_72_19 | -
Cysteine transaminase | 2-Oxoglutarate + L-Cysteine -> L-Glutamate + Mercaptopyruvate | cytosol | 2.6.1.1, 2.6.1.3 | k141_25_8 or k141_48_96 | -
Cysteine synthase | O-Acetyl-L-serine + Hydrogen sulfide -> Acetate + L-Cysteine + H+ | cytosol | 2.5.1.47, 2.5.1.65 | k141_1_22 | -
ASPA2 | 3-Sulfino-L-alanine + 2-Oxoglutarate + H+ -> 3-Sulfinopyruvate + L-Glutamate | cytosol | - | k141_25_8 | -
Phosphoadenylyl-sulfate reductase (thioredoxin) | 3'-Phosphoadenylyl sulfate + Reduced thioredoxin -> 2 H+ + Adenosine 3',5'-bisphosphate + Sulfite + Oxidized thioredoxin | cytosol | 1.8.4.8 | k141_70_133 | -
Sulfite reductase (NADPH2) | 5 H+ + 3 NADPH + Sulfite -> 3 H2O + Hydrogen sulfide + 3 NADP+ | cytosol | 1.8.1.2 | k141_70_173 | -
Serine O-acetyltransferase | Acetyl-CoA + L-Serine <-> O-Acetyl-L-serine + CoA | cytosol | 2.3.1.30 | k141_48_68 | -
Cysteine synthase  Thiosulfate | O-Acetyl-L-serine + Reduced thioredoxin + Thiosulfate -> Acetate + L-Cysteine + H+ + Sulfite + Oxidized thioredoxin | cytosol | 2.5.1.47, 2.5.1.49, 4.2.99.8 | k141_1_22 or k141_72_19 | -
O-acetyl-L-serine sulfhydrylase | O-Acetyl-L-serine + Thiosulfate -> Acetate + S-Sulfo-L-cysteine | cytosol | 2.5.1.47 | k141_1_22 or k141_32_49 | -
S-sulfo-L-cysteine sulfite lyase | 2 Reduced glutathione + S-Sulfo-L-cysteine -> L-Cysteine + Oxidized glutathione + H+ + Sulfite | cytosol | - | - | -

Genes: k141_25_8, k141_48_96, k141_1_22, k141_72_19, k141_22_15, k141_25_46, k141_34_64, k141_26_73, k141_54_1, k141_70_133, k141_48_68, k141_32_49, k141_70_173

Subsystem: Cysteine Metabolism